Primary bile acid biosynthesis in Gemella sanguinis (metagenomic species pangenome msp_0974c)
Subsystem of Gut microbiome atlas model msp_0974c, a genome-scale metabolic model of Gemella sanguinis (metagenomic species pangenome msp_0974c). It holds 9 reactions.
The model file names no subsystems; reactions are grouped by the subsystem or pathway that their identifiers have in BiGG, VMH, KEGG or MetaCyc, so a group may be only a fragment of its pathway.

reaction | equation | compartment | EC | gene rule | PMID
3alpha,7alpha-dihydroxy-5beta-cholestanate,NADPH:oxygenoxidoreductase (26-hydroxylating) | NADPH + O2 + H+ + 3alpha,7alpha-Dihydroxy-5beta-cholestan-26-al ⇌ H2O + NADP + 3alpha,7alpha-Dihydroxy-5beta-cholestanate | cytosol | 1.14.13.15 | - | -
Taurocholate amidohydrolase | H2O + Taurocholate ⇌ Taurine + Cholate | cytosol | 3.5.1.24 | - | -
Choloyl-CoA:glycine N-choloyltransferase | Taurine + Choloyl-CoA → CoA + H+ + Taurocholate | cytosol | 2.3.1.65 | - | -
chenodeoxycholoyltaurine amidohydrolase | H2O + Taurochenodeoxycholate ⇌ Taurine + Chenodiol | cytosol | 3.5.1.24, 3.5.1.74 | - | -
3alpha,7alpha-dihydroxy-5beta-cholanoyl-CoA:taurineN-choloyltransferase | Taurine + Chenodeoxycholoyl-CoA ⇌ CoA + Taurochenodeoxycholate | cytosol | 2.3.1.65 | - | -
Glycochenodeoxycholate amidohydrolase | H2O + Glycochenodeoxycholate ⇌ Glycine + Chenodiol | cytosol | 3.5.1.24 | - | -
Choloyl-CoA:glycine N-choloyltransferase | Glycine + Choloyl-CoA → CoA + H+ + Glycocholate | cytosol | 2.3.1.65 | - | -
Glycocholate amidohydrolase | H2O + Glycocholate ⇌ Glycine + Cholate | cytosol | 3.5.1.24 | - | -
3alpha,7alpha-dihydroxy-5beta-cholanoyl-CoA:glycineN-choloyltransferase | Glycine + Chenodeoxycholoyl-CoA → CoA + Glycochenodeoxycholate | cytosol | 2.3.1.65 | - | -